One subsystem of AGORA 1.03 Cetobacterium somerae ATCC BAA-47401, a genome-scale metabolic model of Cetobacterium somerae ATCC BAA-47401: 16 reactions and 30 genes.

- 1-Pyrroline-4-hydroxy-2-carboxylate + H2O + H+ <-> 2,5-Dioxopentanoate + Ammonium in the cytosol. 1-Pyrroline-4-hydroxy-2-carboxylate aminohydrolase (decyclizing), encoded by g.209858.CDS.170.
- S-Adenosyl-L-methionine + H+ <-> S-Adenosylmethioninamine + CO2 in the cytosol. Adenosylmethionine decarboxylase, encoded by g.209858.CDS.2604 or g.209858.CDS.1443.
- L-argininium(1+) + H+ -> agmatinium(2+) + CO2 in the cytosol. arginine decarboxylase (EC 4.1.1.19), encoded by g.209858.CDS.2114 or (g.209858.CDS.2215 or g.209858.CDS.33).
- agmatinium(2+) + H2O -> N-Carbamoylputrescine + Ammonium in the cytosol. Agmantine deiminase, encoded by g.209858.CDS.1736.
- H2O + 2 H+ + N-Carbamoylputrescine -> CO2 + Ammonium + Putrescine in the cytosol. N-Carbamoylputrescine amidase, encoded by g.209858.CDS.1301.
- 2-Oxoglutarate + erythro-4-hydroxy-L-glutamate(1-) -> 4-hydroxy-2-oxoglutarate(2-) + L-glutamate(1-) in the cytosol. L-Erythro-4-Hydroxyglutamate:2-Oxoglutarate Aminotransferase (EC 2.6.1.23), encoded by g.209858.CDS.2318 or g.209858.CDS.2680 or g.209858.CDS.399 or g.209858.CDS.2606 or g.209858.CDS.1463 or g.209858.CDS.2442 or g.209858.CDS.2661.
- 4-hydroxy-2-oxoglutarate(2-) <-> glyoxylate + pyruvate in the cytosol. 2-dehydro-3-deoxy-phosphogluconate aldolase (EC 4.1.3.16, 4.1.3.42), encoded by (g.209858.CDS.2829 and g.209858.CDS.2829) or g.209858.CDS.2829.
- gamma-glutamyl-gamma-butyraldehyde + H2O + NADP+ <-> gamma-glutamyl-gamma aminobutyric acid + 2 H+ + NADPH in the cytosol. gamma-glutamyl-gamma aminobutyric acid dehydrogenase (EC 1.2.1.-), encoded by g.209858.CDS.2312.
- gamma-glutamyl-gamma-butyraldehyde + H2O + NAD+ <-> gamma-glutamyl-gamma aminobutyric acid + 2 H+ + NADH in the cytosol. Gamma-glutamyl-gamma aminobutyric acid dehydrogenase, NAD, encoded by g.209858.CDS.2312.
- Glutathionylspermidine + H2O -> Reduced glutathione + Spermidine in the cytosol. Glutathionylspermidine amidase (EC 3.5.1.-, 3.5.1.78), encoded by g.209858.CDS.2841.
- trans-4-hydroxy-L-proline -> 1-Pyrroline-5-carboxylate + H2O + H+ in the cytosol. Hydroxyproline dehydratase, no gene assigned.
- NADP+ + L-proline <-> 1-Pyrroline-5-carboxylate + 2 H+ + NADPH in the cytosol. L-ProlineNADP+ 5-oxidoreductase, encoded by g.209858.CDS.1967.
- 5-Methylthioadenosine + H2O -> 5-Methylthio-D-ribose + Adenine in the cytosol. methylthioadenosine nucleosidase (EC 3.2.2.16, 3.2.2.9), encoded by (g.209858.CDS.2161 or g.209858.CDS.981 or g.209858.CDS.958) and (g.209858.CDS.2161 or g.209858.CDS.981 or g.209858.CDS.958).
- 5-Methylthioadenosine + phosphate -> 5-Methylthio-5-deoxy-D-ribose 1-phosphate + Adenine in the cytosol. 5-Methylthioadenosine Phosphorylase (EC 2.4.2.28), encoded by g.209858.CDS.1829.
- NAD+ + L-proline -> 1-Pyrroline-5-carboxylate + 2 H+ + NADH in the cytosol. L-ProlineNAD+ 5-Oxidoreductase (EC 1.5.1.2, 1.5.99.8), encoded by g.209858.CDS.1967.
- H2O + 2 H+ + Urea -> CO2 + 2 Ammonium in the cytosol. urease (EC 3.5.1.5), encoded by (g.209858.CDS.2727 and g.209858.CDS.2812 and g.209858.CDS.2070) or (g.209858.CDS.2409 and g.209858.CDS.2355 and g.209858.CDS.2770 and g.209858.CDS.2340).

Subsystem: Arginine and proline metabolism